De Novo Triacylglycerol Biosynthesis TG(22:0/i-14:0/13:0) (PW143975)

Organism: Mus musculus
Category: Metabolic
Propagated by homology from PW037441

Summary:
A triglyceride (TG, triacylglycerol, TAG, or triacylglyceride) is an ester derived from glycerol and three fatty acids. Triglycerides are the main constituents of body fat in humans and other animals, as well as vegetable fat. They are also present in the blood to enable the bidirectional transference of adipose fat and blood glucose from the liver, and are a major component of human skin oils. (Wikipedia) De novo biosynthesis of triglycerides is also known as the phosphatidic acid pathway, and it is mainly associated with the liver and adipose tissue. All membrane-localized enzymes are coloured dark green in the image. First, dihydroxyacetone phosphate (or glycerone phosphate) from glycolysis is used by the cytosolic enzyme glycerol-3-phosphate dehydrogenase [NAD(+)] to synthesize sn-glycerol 3-phosphate. Second, the mitochondrial outer membrane enzyme glycerol-3-phosphate acyltransferase esterifies an acyl-group to the sn-1 position of sn-glycerol 3-phosphate to form 1-acyl-sn-glycerol 3-phosphate (lysophosphatidic acid or LPA). The next three steps are localized to the endoplasmic reticulum membrane. The enzyme 1-acyl-sn-glycerol-3-phosphate acyltransferase converts LPA into phosphatidic acid (1,2-diacyl-sn-glycerol 3-phosphate) by esterifying an acyl-group to the sn-2 position of the glycerol backbone. Next, magnesium-dependent phosphatidate phosphatase catalyzes the conversion of phosphatidic acid into diacylglycerol. Last, the enzyme diacylglycerol O-acyltransferase synthesizes triacylglycerol from diacylglycerol and a fatty acyl-CoA.

Reactions among these elements:
1. Dihydroxyacetone phosphate + NADH => Glycerol 3-phosphate + NAD; catalysed by Glycerol-3-phosphate dehydrogenase [NAD(+)], cytoplasmic (Gpd1)
2. Docosanoyl-CoA + Glycerol 3-phosphate => Coenzyme A + LysoPA(22:0/0:0); catalysed by Glycerol-3-phosphate acyltransferase (Gpam)
3. LysoPA(22:0/0:0) + Isotetradecanoyl-CoA => Coenzyme A + PA(22:0/i-14:0); catalysed by 1-Acyl-sn-glycerol-3-phosphate acyltransferase (Agpat2)
4. PA(22:0/i-14:0) + Water => DG(22:0/i-14:0/0:0) + Phosphate; catalysed by Phosphatidate phosphatase (Lpin1)
5. DG(22:0/i-14:0/0:0) + Tridecanoyl-CoA => TG(22:0/i-14:0/13:0) + Coenzyme A; catalysed by Diacylglycerol O-acyltransferase

Proteins:
Glycerol-3-phosphate dehydrogenase [NAD(+)], cytoplasmic (Gpd1, P13707); Glycerol-3-phosphate dehydrogenase [NAD(+)], cytoplasmic (Gpd1, Q5DTS5); Glycerol-3-phosphate acyltransferase; 1-acyl-sn-glycerol-3-phosphate acyltransferase

Genes in the diagram:
Gpam, Agpat1, Lpin1, Dgat1

Metabolites:
Coenzyme A; DG(22:0/i-14:0/0:0); Dihydroxyacetone phosphate; Docosanoyl-CoA; Glycerol 3-phosphate; Hydrogen Ion; Isotetradecanoyl-CoA; LysoPA(22:0/0:0); NAD; NADH; PA(22:0/i-14:0); Phosphate; TG(22:0/i-14:0/13:0); Tridecanoyl-CoA; Water